Pathway: Vancomycin resistance - Lachnospiraceae bacterium oral taxon 500
KEGG pathway lbw01502
Organism: Lachnospiraceae bacterium oral taxon 500 (Prokaryotes > Bacteria > Clostridia > unclassified Lachnospiraceae)
Genes are placed on KEGG's reference pathway by orthology. The organism may not use every step.
Class: Human Diseases > Drug resistance: antimicrobial

Vancomycin (VCM) is a glycopeptide antibiotic agent that inhibits the synthesis of peptidolgycan in the production of bacterial cell walls. It is active in most Gram-positive bacteria and acts by binding to the D-Ala-D-Ala C-terminus of pentapeptide, thus blocking the addition of subunits to the peptidoglycan backbone. The resistance to VCM was first described among enterococci in the late 1980s in Europe. Subsequently, vancomycin-resistant enteococci (VRE) have been observed in many countries. The genes encoding resistance are carried on plasmids that can tranfer themselves from cell to cell and on tranponsons that can jump from plamids to the chromosome. Up to now, at least six resistance operon types are characterized, namely VanA, VanB, VanC, VanD, VanE and VanG. The VanA and VanB operons are detected on plasmids or in the chromosome, whereas the rest are found in the chromosome. In addition, Streptomyces, which is non-pathogenic, non-glycopeptide-producing actinomycete, also shows high-level resistance to VCM. In Streptomyces, novel genes (vanK and vanJ) are characterized with no counterparts found in the resistance clusters of pathogenic bacteria. The expression of vancomycin resistance pathway is induced by the VanS-VanR two component system, and D-Ala-D-Lac or D-Ala-D-Ser dipsipeptides are formed in place of D-Ala-D-Ala dipeptide. Thus, VCM cannot bind to pentadepsipeptide[D-Lac] or pentadepsipeptide[D-Ser]. The D-Ala-D-Lac variation shows high levels of resistance to VCM, especially in VanA type, wheras the D-Ala-D-Ser variation shows low levels of resistance. The modified pepidoglycan can interact with cross-linking enzymes (PBPs), thus cell wall is successfully formed.

## Genes
C3V36_10730: D-alanine--D-alanine ligase [K01921; EC 6.3.2.4]
alr (C3V36_12200): alanine racemase [K01775; EC 5.1.1.1]
C3V36_12245: hypothetical protein [K01929; EC 6.3.2.10]
C3V36_12015: phospho-N-acetylmuramoyl-pentapeptide-transferase [K01000; EC 2.7.8.13]
C3V36_04635: undecaprenyldiphospho-muramoylpentapeptide beta-N-acetylglucosaminyltransferase [K02563; EC 2.4.1.227]
C3V36_02235: hypothetical protein [K07260; EC 3.4.17.14]
C3V36_00755: vancomycin resistance protein [K18346]
